purine nucleobases degradation II (anaerobic) in an organism or community that the file does not name
Subsystem of R_gnavus (DriesClose/Validation-PaRMMoSaHN), a genome-scale metabolic model of an organism or community that the file does not name. It holds 19 reactions and 14 genes.

- ATP + Acetate <=> ADP + Acetylphosphate in the cytosol. ATP:acetate phosphotransferase (EC 2.7.2.1), encoded by BPNJPA_08635. KEGG R00315; MetaNetX MNXR95269.
- Phosphate + Acetyl-CoA <=> CoA + Acetylphosphate in the cytosol. acetyl-CoA:phosphate acetyltransferase (EC 2.3.1.8), encoded by BPNJPA_08640. KEGG R00230; MetaNetX MNXR103319.
- NADP + 5-10-Methylenetetrahydrofolate <=> NADPH + 5-10-Methenyltetrahydrofolate in the cytosol. 5,10-methylenetetrahydrofolate:NADP+ oxidoreductase (EC 1.5.1.5), encoded by BPNJPA_09025. KEGG R01220; MetaNetX MNXR101749.
- H2O + 5-10-Methenyltetrahydrofolate <=> H+ + 10-Formyltetrahydrofolate in the cytosol. 5,10-Methenyltetrahydrofolate 5-hydrolase(decyclizing) (EC 3.5.4.9), encoded by BPNJPA_09025. KEGG R01655; MetaNetX MNXR101748.
- H2O + 10-Formyltetrahydrofolate => H+ + Formate + Tetrahydrofolate in the cytosol. 10-Formyltetrahydrofolate amidohydrolase (EC 3.5.1.10), no gene assigned. KEGG R00944; MetaNetX MNXR99669.
- H2O + Glycine + 5-10-Methylenetetrahydrofolate <=> L-Serine + Tetrahydrofolate in the cytosol. 5,10-Methylenetetrahydrofolate:glycine hydroxymethyltransferase (EC 2.1.2.1), encoded by BPNJPA_09580. KEGG R00945; MetaNetX MNXR100142.
- L-Serine => Pyruvate + NH3 in the cytosol. L-serine ammonia-lyase (EC 4.3.1.19, 4.2.1.16), encoded by BPNJPA_06805 and BPNJPA_06810. KEGG R00220, R00223; MetaNetX MNXR104339.
- H+ + CO2 + Acetyl-CoA + 2 Reducedferredoxin <=> Pyruvate + CoA + 2 Oxidizedferredoxin in the cytosol. pyruvate ferredoxin oxidoreductase (EC 1.2.7.1, 1.2.7.2), no gene assigned.
- 2 H+ + Pyruvate + FMN + CoA => CO2 + Acetyl-CoA + FMNH2 in the cytosol. PDH2 (EC 1.2.7.1, 1.2.7.2), no gene assigned.
- CoA + 2-Oxobutyrate + 2 Oxidizedferredoxin => H+ + CO2 + Propionyl-CoA + 2 Reducedferredoxin in the cytosol. 2-oxobutanoate:ferredoxin 2-oxidoreductase (CoA-propionylating) (EC 1.2.7.1, 1.2.7.2), encoded by BPNJPA_01530 or BPNJPA_04975 or BPNJPA_11495.
- L-Serine <=> H2O + Dehydroalanine in the cytosol. L-Serine hydro-lyase (deaminating) (EC 4.3.1.17, 4.2.1.13), encoded by BPNJPA_06805 and BPNJPA_06810. KEGG R00590; MetaNetX MNXR104344.
- H2O + Dehydroalanine => Pyruvate + NH3 in the cytosol. 2-Aminoacrylate aminohydrolase (EC 4.3.1.17, 4.2.1.13), encoded by BPNJPA_06805 and BPNJPA_06810. KEGG R08698; MetaNetX MNXR94778.
- L-Serine + H4MPT => H2O + Glycine + 5,10-Methylenetetrahydromethanopterin in the cytosol. 5,10-methylenetetrahydromethanopterin:glycine hydroxymethyltransferase (EC 2.1.2.1), encoded by BPNJPA_09580. Closed in the default model.
- Glycine + 5-Formiminotetrahydrofolate <=> Tetrahydrofolate + Formiminoglycine in the cytosol. 5-Formiminotetrahydrofolate:glycine N-formiminotransferase (EC 2.1.2.4), no gene assigned. KEGG R02729; MetaNetX MNXR107697.
- H2O + H+ + Guanine => NH3 + XAN in the cytosol. Guanine aminohydrolase (EC 3.5.4.3), encoded by BPNJPA_10805. KEGG R01676; MetaNetX MNXR100464.
- H2O + NAD + HYXN <=> H+ + NADH + XAN in the cytosol. hypoxanthine:NAD+ oxidoreductase (EC 1.17.1.4, 1.1.1.204), encoded by BPNJPA_10795 and (BPNJPA_10800 or BPNJPA_11480 or BPNJPA_11975). KEGG R01768; MetaNetX MNXR100747.
- H2O + NAD + XAN <=> H+ + NADH + Urate in the cytosol. xanthine:NAD+ oxidoreductase (EC 1.17.1.4, 1.1.1.204), encoded by BPNJPA_10795 and (BPNJPA_10800 or BPNJPA_11480 or BPNJPA_11975). KEGG R02103; MetaNetX MNXR105225.
- 2 H+ + 5-Formiminotetrahydrofolate => NH3 + 5-10-Methenyltetrahydrofolate in the cytosol. 5-Formiminotetrahydrofolate ammonia-lyase (cyclizing) (EC 4.3.1.4), no gene assigned. KEGG R02302; MetaNetX MNXR99667.
- H2O + Aminoimidazole <=> H+ + NH3 + Imidazolone in the cytosol. 4-aminoimidazole aminohydrolase (EC 3.5.4.8), no gene assigned. MetaNetX MNXR116182.

Genes: BPNJPA_06805, BPNJPA_06810, BPNJPA_08640, BPNJPA_08635, BPNJPA_09580, BPNJPA_09025, BPNJPA_10805, BPNJPA_10795, BPNJPA_10800, BPNJPA_11480, BPNJPA_11975, BPNJPA_01530, BPNJPA_04975, BPNJPA_11495